One subsystem of ecoli_k12_genome (kshitijtandon/fisabio-gapseq-workshop), a genome-scale metabolic model of an organism or community that the file does not name: 7 reactions and 5 genes.

reaction | equation | compartment | EC | gene rule | PMID
ATP:sulfate adenylyltransferase | ATP + Sulfate ⇌ PPi + APS | cytosol | 2.7.7.4 | NP_417231.1 and NP_417232.1 | -
ATP:adenylylsulfate 3'-phosphotransferase | ATP + APS → H+ + ADP + 3-phosphoadenylylsulfate | cytosol | 2.7.1.25 | NP_417230.1 | -
adenosine 3',5'-bisphosphate,sulfite:oxidized-thioredoxin oxidoreductase (3'-phosphoadenosine-5'-phosphosulfate -forming) | 3-phosphoadenylylsulfate + trdrd → H+ + Adenosine 3-5-bisphosphate + Sulfite + trdox | cytosol | 1.8.4.8 | NP_417242.1 | -
sulphite reductase | 6 H+ + Sulfite + 6 Reducedferredoxin → 3 H2O + H2S + 6 Oxidizedferredoxin | cytosol | 1.8.7.1 | NP_417243.1 | -
phosphoadenylyl-sulfate reductase (glutaredoxin) | 3-phosphoadenylylsulfate + glutaredoxin (reduced) → H+ + Adenosine 3-5-bisphosphate + Sulfite + glutaredoxin (oxidized) | cytosol | 1.8.4.8 | NP_417242.1 | -
ATP:selenate adenylyltransferase | ATP + Selenate → PPi + H+ + Adenylylselenate | cytosol | 2.7.7.4 | NP_417231.1 and NP_417232.1 | -
ATP:adenylylsulfate 3'-phosphotransferase | ATP + Adenylylselenate → H+ + ADP + 3'-Phosphoadenylylselenate | cytosol | 2.7.1.25 | NP_417230.1 | -

Subsystem: PWY1ZNC-1